One subsystem of . (ModelSEED/MicrobiomeNotebooks), a genome-scale metabolic model of Subdoligranulum variabile DSM 15176: 6 reactions and 3 genes.
The model file names no subsystems; reactions are grouped by the subsystem or pathway that their identifiers have in BiGG, VMH, KEGG or MetaCyc, so a group may be only a fragment of its pathway.

1. (S)-3-Hydroxybutanoyl-CoA:NADP+ oxidoreductase, EC 1.1.1.157
   NADPH + H+ + Acetoacetyl-CoA → NADP + (S)-3-Hydroxybutyryl-CoA  (cytosol)
   Genes: LNLACP_10910

2. 4-Carboxymuconolactone carboxy-lyase, EC 4.1.1.44
   H+ + 4-Carboxymuconolactone → CO2 + 3-oxoadipate-enol-lactone  (cytosol)
   Genes: LNLACP_11530 or LNLACP_12705

3. 2,3-Dihydroxybenzoate carboxy-lyase, EC 4.1.1.46
   H+ + 2,3-Dihydroxybenzoate → CO2 + Catechol  (cytosol)

4. Catechol:oxygen 2,3-oxidoreductase(decyclizing), EC 1.13.11.2
   Catechol + O2 → 2-Hydroxymuconic semialdehyde + H+  (cytosol)

5. 2-Hydroxymuconate semialdehyde:NAD+ 6-oxidoreductase, EC 1.2.1.32, 1.2.1.85
   H2O + NAD + 2-Hydroxymuconic semialdehyde → 2-Hydroxymuconate + NADH + 2 H+  (cytosol)

6. 4-oxalocrotonate tautomerase, EC 5.3.2.-, 5.3.2.6
   2-Hydroxymuconate → 4-Oxalocrotonate  (cytosol)

Subsystem: Benzoate degradation